Cardiolipin Biosynthesis CL(15:0/18:0/i-18:0/a-25:0) (SMP0299884, PW305527)

Organism: Mus musculus
Category: Metabolite Pathway / Metabolic
Propagated by homology from PW223552

Description
Cardiolipin (CL) is an important component of the inner mitochondrial membrane where it constitutes about 20% of the total lipid composition. It is essential for the optimal function of numerous enzymes that are involved in mitochondrial energy metabolism (Wikipedia). Cardiolipin biosynthesis occurs mainly in the mitochondria, but there also exists an alternative synthesis route for CDP-diacylglycerol that takes place in the endoplasmic reticulum. This second route may supplement this pathway. All membrane-localized enzymes are coloured dark green in the image. First, dihydroxyacetone phosphate (or glycerone phosphate) from glycolysis is used by the cytosolic enzyme glycerol-3-phosphate dehydrogenase [NAD(+)] to synthesize sn-glycerol 3-phosphate. Second, the mitochondrial outer membrane enzyme glycerol-3-phosphate acyltransferase esterifies an acyl-group to the sn-1 position of sn-glycerol 3-phosphate to form 1-acyl-sn-glycerol 3-phosphate (lysophosphatidic acid or LPA). Third, the enzyme 1-acyl-sn-glycerol-3-phosphate acyltransferase converts LPA into phosphatidic acid (PA or 1,2-diacyl-sn-glycerol 3-phosphate) by esterifying an acyl-group to the sn-2 position of the glycerol backbone. PA is then transferred to the inner mitochondrial membrane to continue cardiolipin synthesis. Fourth, magnesium-dependent phosphatidate cytidylyltransferase catalyzes the conversion of PA into CDP-diacylglycerol. Fifth, CDP-diacylglycerol--glycerol-3-phosphate 3-phosphatidyltransferase synthesizes phosphatidylglycerophosphate (PGP). Sixth, phosphatidylglycerophosphatase and protein-tyrosine phosphatase dephosphorylates PGP to form phosphatidylglycerol (PG). Last, cardiolipin synthase catalyzes the synthesis of cardiolipin by transferring a phosphatidyl group from a second CDP-diacylglycerol to PG. It requires a divalent metal cation cofactor.

Proteins
Glycerol-3-phosphate dehydrogenase [NAD(+)], cytoplasmic (Gpd1, P13707); Glycerol-3-phosphate dehydrogenase [NAD(+)], cytoplasmic (Gpd1, Q5DTS5); 1-Acyl-sn-glycerol-3-phosphate acyltransferase epsilon (Agpat5, Q9D1E8); 1-acyl-sn-glycerol-3-phosphate acyltransferase epsilon (Agpat5, Q8CGN6); Phosphatidate cytidylyltransferase 2 (Cds2, Q99L43); Phosphatidate cytidylyltransferase 2 (Cds2, Q6NSU1); CDP-diacylglycerol--glycerol-3-phosphate 3-phosphatidyltransferase, mitochondrial (Pgs1, Q8BHF7); CDP-diacylglycerol--glycerol-3-phosphate 3-phosphatidyltransferase, mitochondrial (Pgs1, Q8R4R7); Phosphatidylglycerophosphatase and protein-tyrosine phosphatase 1 (Ptpmt1, Q66GT5); Phosphatidylglycerophosphatase and protein-tyrosine phosphatase 1 (Ptpmt1, Q9D622); Glycerol-3-phosphate acyltransferase; Cardiolipin synthase

Genes in the diagram
Gpam, Crls1

Metabolites
CDP-DG(15:0/15:0); Coenzyme A; Cytidine monophosphate; Cytidine triphosphate; Dihydroxyacetone phosphate; Glycerol 3-phosphate; Hydrogen Ion; LysoPA(15:0/0:0); NAD; NADH; Oleoyl-CoA; PA(15:0/15:0); PG(16:0/16:0); PGP(15:0/15:0); Phosphate; Pyrophosphate; Tetradecanoyl-CoA ; Water

Reactions among these elements
1. Dihydroxyacetone phosphate + NADH => Glycerol 3-phosphate + NAD; enzyme: Glycerol-3-phosphate dehydrogenase [NAD(+)], cytoplasmic (Gpd1)
2. CDP-DG(15:0/15:0) + Glycerol 3-phosphate => PGP(15:0/15:0) + Cytidine monophosphate; enzyme: CDP-diacylglycerol--glycerol-3-phosphate 3-phosphatidyltransferase, mitochondrial

References
PMID 3027100, PMID 3755721, PMID 3015943, PMID 1721057, PMID 16682971, PMID 16141072